AGORA2 Streptococcus agalactiae MRI Z1 022: genome-scale metabolic model of Streptococcus agalactiae MRI Z1 022 (version 2.01)
AGORA2 reconstructs the metabolism of human-associated microbes: drafts from KBase/ModelSEED refined with the DEMETER pipeline (Heinken et al. 2023, PMID 36658342).

The model has 2175 reactions, 1958 metabolites and 897 genes. Metabolites by compartment: cytosol 1494, extracellular space 464.

Subsystems (reactions, genes):
- Exchange/demand reaction: 476, 129
- Transport, extracellular: 471, 127
- Drug metabolism: 174, 3
- Glycerophospholipid metabolism: 128, 40
- Fatty acid synthesis: 120, 9
- Nucleotide interconversion: 66, 48
- Cell wall biosynthesis: 60, 32
- Glycolysis/gluconeogenesis: 34, 49
- Folate metabolism: 28, 27
- Xenobiotics metabolism: 26, 22
- Methionine and cysteine metabolism: 24, 34
- Pyruvate metabolism: 23, 38
- Pyrimidine synthesis: 22, 21
- Ubiquinone and other terpenoid-quinone biosynthesis: 20, 2
- Starch and sucrose metabolism: 19, 12
- Arginine and proline metabolism: 18, 24
- Peptide metabolism: 18, 2
- Aminosugar metabolism: 17, 22
- Pentose phosphate pathway: 16, 24
- Pentose and glucuronate interconversions: 16, 21
- Glycine, serine, alanine, and threonine metabolism: 16, 18
- Flavonoid, isoflavonoid, and polyphenol metabolism: 16, 12
- Purine catabolism: 14, 17
- Fructose and mannose metabolism: 14, 26
- NAD metabolism: 14, 17
- Vitamin B2 metabolism: 13, 16
- Histidine metabolism: 13, 7
- Reactions with no subsystem: 13, 19
- Pyrimidine catabolism: 12, 13
- Valine, leucine, and isoleucine metabolism: 12, 6
- Fatty acid oxidation: 11, 11
- Purine synthesis: 11, 11
- Phenylalanine metabolism: 11, 15
- CoA synthesis: 10, 11
- Vitamin B12 metabolism: 10, 0
- Miscellaneous: 10, 19
- Thiamine metabolism: 10, 18
- Propanoate metabolism: 9, 17
- Galactose metabolism: 9, 14
- Alanine and aspartate metabolism: 8, 8
- Terpenoid backbone biosynthesis: 8, 6
- Beta-alanine metabolism: 7, 11
- Heme synthesis: 7, 1
- Squalene and cholesterol synthesis: 7, 14
- Vitamin B6 metabolism: 6, 6
- Tryptophan metabolism: 6, 6
- Inositol phosphate metabolism: 6, 8
- Lysine metabolism: 5, 4
- Butanoate metabolism: 5, 10
- Sulfur metabolism: 5, 11
- Glutamate metabolism: 5, 5
- Glutathione metabolism: 5, 6
- Urea cycle: 5, 5
- Glyoxylate and dicarboxylate metabolism: 5, 8
- Tyrosine metabolism: 4, 11
- Nucleotide sugar metabolism: 4, 9
- Cholesterol metabolism: 4, 3
- O-glycan degradation: 4, 1
- Vitamin A metabolism: 4, 7
- Tetrahydrobiopterin metabolism: 3, 3
- Bile acid metabolism: 3, 6
- Geraniol degradation: 3, 5
- Nucleotide salvage pathway: 3, 7
- Fatty acid biosynthesis: 3, 1
- Benzoate degradation: 2, 3
- Zeatin biosynthesis: 2, 2
- Toluene degradation: 2, 2
- Plant polysaccharide degradation: 2, 2
- N-glycan degradation: 2, 1
- Ascorbate and aldarate metabolism: 2, 4
- Biotin metabolism: 2, 5
- Atrazine degradation: 2, 4
- C5-branched dibasic acid metabolism: 2, 4
- tRNA Charging: 2, 1
- Lipopolysaccharide biosynthesis: 2, 3
- Histone phosphorylation: 2, 4
- Limonene and pinene degradation: 2, 2
- Unassigned: 2, 7
- Selenoamino acid metabolism: 2, 4
- ROS detoxification: 2, 2
- Taurine and hypotaurine metabolism: 2, 4
- Others: 2, 6
- Carbon fixation pathways in prokaryotes: 1, 1
- Steroid metabolism: 1, 1
- Biosynthesis of siderophore group nonribosomal peptides: 1, 3
- Primary amine metabolism: 1, 6
- Citric acid cycle: 1, 2
- Cyanoamino acid metabolism: 1, 3
- Oxidative phosphorylation: 1, 2
- Lipoate metabolism: 1, 2
- CoA catabolism: 1, 1
- Bile acid synthesis: 1, 4